Butanoate metabolism in Morganella morganii
Subsystem of Morganella_morganii_subsp_morganii_KT (opencobra/cobratoolbox), a genome-scale metabolic model of Morganella morganii. It holds 6 reactions and 7 genes.

- (S)-3-hydroxybutanoyl-CoA(4-) <=> (R)-3-hydroxybutanoyl-CoA(4-) in the cytosol. (S)-3-Hydroxybutanoyl-coa[c] 3-epimerase, encoded by (g.24411.CDS.3335 or g.24411.CDS.751) or (g.24411.CDS.3335 or g.24411.CDS.751).
- Acetoacetyl-CoA + acetate <=> Acetyl-CoA + acetoacetate in the cytosol. Acetyl-CoA:acetoacetyl-CoA transferase, reversible, encoded by g.24411.CDS.2383 and g.24411.CDS.2733.
- acetate + Butanoyl-CoA <=> Acetyl-CoA + butyrate in the cytosol. Acetyl-CoA:butyrate-CoA transferase, reversible, encoded by g.24411.CDS.2733 and g.24411.CDS.2383.
- proton + Nicotinamide adenine dinucleotide - reduced + crotonoyl-CoA(4-) <=> Nicotinamide adenine dinucleotide + Butanoyl-CoA in the cytosol. acyl-CoA dehydrogenase (butanoyl-CoA) (EC 1.3.1.44, 1.3.1.9, 1.3.99.2), encoded by g.24411.CDS.2052.
- Nicotinamide adenine dinucleotide + (S,S)-2,3-Butanediol <=> proton + Nicotinamide adenine dinucleotide - reduced + (S)-Acetoin in the cytosol. (S,S)-Butane-2,3-diol:NAD+ oxidoreductase, encoded by g.24411.CDS.2778.
- Water + Nicotinamide adenine dinucleotide phosphate + Succinic semialdehyde <=> 2 proton + Nicotinamide adenine dinucleotide phosphate - reduced + Succinate in the cytosol. succinate-semialdehyde dehydrogenase (NADP), reversible, encoded by g.24411.CDS.1341.